One subsystem of ecModel_batch (SysBioChalmers/EnzymeConstrained_humanModels), a genome-scale metabolic model of Homo sapiens: 62 reactions and 18 genes.

1. (arm)
   GQ1b + H2O → pmet_HMR_0847  (cytosol)
   Genes: NEU3 or NEU4 or NEU1

2. (No1)
   1.2077e-05 prot_Q9UQ49 [extracellular] + pmet_HMR_0847 [cytosol] → GT1b [cytosol] + N-acetylneuraminate [cytosol]
   Genes: NEU3

3. (arm)
   GT1b + H2O → pmet_HMR_0845  (cytosol)
   Genes: NEU3 or NEU4 or NEU1

4. (No1)
   1.2077e-05 prot_Q9UQ49 [extracellular] + pmet_HMR_0845 [cytosol] → GD1b [cytosol] + N-acetylneuraminate [cytosol]
   Genes: NEU3

5. (arm)
   CMP-N-acetylneuraminate + GD1b → pmet_HMR_0844  (cytosol)
   Genes: ST3GAL1 or ST3GAL4 or ST3GAL2

6. (No1)
   8.6806e-06 prot_Q11201 [extracellular] + pmet_HMR_0844 [cytosol] → CMP [cytosol] + GT1b [cytosol]
   Genes: ST3GAL1

7. (No1)
   CMP-N-acetylneuraminate [cytosol] + GT1b [cytosol] + 0.00047081 prot_Q969X2 [extracellular] → CMP [cytosol] + GQ1balpha [cytosol]
   Genes: ST6GALNAC6

8. (No2)
   0.00047081 prot_Q11206 [extracellular] + pmet_HMR_0844 [cytosol] → CMP [cytosol] + GT1b [cytosol]
   Genes: ST3GAL4

9. (No3)
   8.6806e-06 prot_Q16842 [extracellular] + pmet_HMR_0844 [cytosol] → CMP [cytosol] + GT1b [cytosol]
   Genes: ST3GAL2

10. (No2)
   1.2077e-05 prot_Q8WWR8 [extracellular] + pmet_HMR_0845 [cytosol] → GD1b [cytosol] + N-acetylneuraminate [cytosol]
   Genes: NEU4

11. (No3)
   1.2077e-05 prot_Q99519 [extracellular] + pmet_HMR_0845 [cytosol] → GD1b [cytosol] + N-acetylneuraminate [cytosol]
   Genes: NEU1

12. (No2)
   1.2077e-05 prot_Q8WWR8 [extracellular] + pmet_HMR_0847 [cytosol] → GT1b [cytosol] + N-acetylneuraminate [cytosol]
   Genes: NEU4

13. (No3)
   1.2077e-05 prot_Q99519 [extracellular] + pmet_HMR_0847 [cytosol] → GT1b [cytosol] + N-acetylneuraminate [cytosol]
   Genes: NEU1

14. (No1)
   LacCer pool [cytosol] + UDP-N-acetyl-D-galactosamine [cytosol] + 3.0418e-08 prot_Q00973 [extracellular] → GA2 [cytosol] + UDP [cytosol]
   Genes: B4GALNT1

15. (No1)
   GA2 [cytosol] + UDP-galactose [cytosol] + 5.4616e-08 prot_O96024 [extracellular] → GA1 [cytosol] + UDP [cytosol]
   Genes: B3GALT4

16. (arm)
   CMP-N-acetylneuraminate + GA1 → pmet_HMR_0817  (cytosol)
   Genes: ST3GAL1 or ST3GAL4 or ST3GAL2

17. (No1)
   8.6806e-06 prot_Q11201 [extracellular] + pmet_HMR_0817 [cytosol] → CMP [cytosol] + GM1b [cytosol]
   Genes: ST3GAL1

18. (arm)
   CMP-N-acetylneuraminate + GM1b → pmet_HMR_0823  (cytosol)
   Genes: ST6GALNAC4 or ST6GALNAC6

19. (No1)
   0.00047081 prot_Q9H4F1 [extracellular] + pmet_HMR_0823 [cytosol] → CMP [cytosol] + GD1a [cytosol]
   Genes: ST6GALNAC4

20. (arm)
   GD1a + H2O → pmet_HMR_0838  (cytosol)
   Genes: NEU3 or NEU4 or NEU1

21. (No1)
   1.2077e-05 prot_Q9UQ49 [extracellular] + pmet_HMR_0838 [cytosol] → GM1 [cytosol] + N-acetylneuraminate [cytosol]
   Genes: NEU3

22. (arm)
   GM1 + H2O → pmet_HMR_0830  (cytosol)
   Genes: GLB1L or GLB1

23. (No1)
   6.2704e-07 prot_Q6UWU2 [extracellular] + pmet_HMR_0830 [cytosol] → galactose [cytosol] + GM2 [cytosol]
   Genes: GLB1L

24. (arm)
   GM2 + H2O → pmet_HMR_0828  (cytosol)
   Genes: HEXB or HEXD or HEXA

25. (No1)
   2.0032e-07 prot_P07686 [extracellular] + pmet_HMR_0828 [cytosol] → GM3 [cytosol] + N-acetylgalactosamine [cytosol]
   Genes: HEXB

26. (arm)
   GM3 + H2O → pmet_HMR_0825  (cytosol)
   Genes: NEU3 or NEU4 or NEU1

27. (No1)
   1.2077e-05 prot_Q9UQ49 [extracellular] + pmet_HMR_0825 [cytosol] → LacCer pool [cytosol] + N-acetylneuraminate [cytosol]
   Genes: NEU3

28. (No1)
   CMP-N-acetylneuraminate [cytosol] + LacCer pool [cytosol] + 0.45929 prot_Q9UNP4 [extracellular] → CMP [cytosol] + GM3 [cytosol]
   Genes: ST3GAL5

29. (No1)
   GM3 [cytosol] + UDP-N-acetyl-D-galactosamine [cytosol] + 3.0418e-08 prot_Q00973 [extracellular] → GM2 [cytosol] + UDP [cytosol]
   Genes: B4GALNT1

30. (arm)
   GM2 + H2O → pmet_HMR_0850  (cytosol)
   Genes: NEU3 or NEU4 or NEU1

31. (No1)
   1.2077e-05 prot_Q9UQ49 [extracellular] + pmet_HMR_0850 [cytosol] → GA2 [cytosol] + N-acetylneuraminate [cytosol]
   Genes: NEU3

32. (arm)
   GA2 + H2O → pmet_HMR_0821  (cytosol)
   Genes: HEXB or HEXD or HEXA

33. (No1)
   2.0032e-07 prot_P07686 [extracellular] + pmet_HMR_0821 [cytosol] → LacCer pool [cytosol] + N-acetylgalactosamine [cytosol]
   Genes: HEXB

34. (No2)
   2.0032e-07 prot_Q8WVB3 [extracellular] + pmet_HMR_0821 [cytosol] → LacCer pool [cytosol] + N-acetylgalactosamine [cytosol]
   Genes: HEXD

35. (No3)
   2.0032e-07 prot_P06865 [extracellular] + pmet_HMR_0821 [cytosol] → LacCer pool [cytosol] + N-acetylgalactosamine [cytosol]
   Genes: HEXA

36. (No1)
   CMP-N-acetylneuraminate [cytosol] + GA2 [cytosol] + 0.45929 prot_Q9UNP4 [extracellular] → CMP [cytosol] + GM2 [cytosol]
   Genes: ST3GAL5

37. (No2)
   1.2077e-05 prot_Q8WWR8 [extracellular] + pmet_HMR_0850 [cytosol] → GA2 [cytosol] + N-acetylneuraminate [cytosol]
   Genes: NEU4

38. (No3)
   1.2077e-05 prot_Q99519 [extracellular] + pmet_HMR_0850 [cytosol] → GA2 [cytosol] + N-acetylneuraminate [cytosol]
   Genes: NEU1

39. (No1)
   CMP-N-acetylneuraminate [cytosol] + GM3 [cytosol] + 0.016033 prot_Q92185 [extracellular] → CMP [cytosol] + GD3 [cytosol]
   Genes: ST8SIA1

40. (No1)
   GD3 [cytosol] + UDP-N-acetyl-D-galactosamine [cytosol] + 3.0418e-08 prot_Q00973 [extracellular] → GD2 [cytosol] + UDP [cytosol]
   Genes: B4GALNT1

41. (arm)
   CMP-N-acetylneuraminate + GD3 → pmet_HMR_0855  (cytosol)
   Genes: ST8SIA5 or ST8SIA1

42. (No1)
   0.00047081 prot_O15466 [extracellular] + pmet_HMR_0855 [cytosol] → CMP [cytosol] + GT3 [cytosol]
   Genes: ST8SIA5

43. (No1)
   GT3 [cytosol] + UDP-N-acetyl-D-galactosamine [cytosol] + 3.0418e-08 prot_Q00973 [extracellular] → GT2 [cytosol] + UDP [cytosol]
   Genes: B4GALNT1

44. (No2)
   0.016033 prot_Q92185 [extracellular] + pmet_HMR_0855 [cytosol] → CMP [cytosol] + GT3 [cytosol]
   Genes: ST8SIA1

45. (No2)
   1.2077e-05 prot_Q8WWR8 [extracellular] + pmet_HMR_0825 [cytosol] → LacCer pool [cytosol] + N-acetylneuraminate [cytosol]
   Genes: NEU4

46. (No3)
   1.2077e-05 prot_Q99519 [extracellular] + pmet_HMR_0825 [cytosol] → LacCer pool [cytosol] + N-acetylneuraminate [cytosol]
   Genes: NEU1

47. (No2)
   2.0032e-07 prot_Q8WVB3 [extracellular] + pmet_HMR_0828 [cytosol] → GM3 [cytosol] + N-acetylgalactosamine [cytosol]
   Genes: HEXD

48. (No3)
   2.0032e-07 prot_P06865 [extracellular] + pmet_HMR_0828 [cytosol] → GM3 [cytosol] + N-acetylgalactosamine [cytosol]
   Genes: HEXA

49. (No2)
   1.9069e-06 prot_P16278 [extracellular] + pmet_HMR_0830 [cytosol] → galactose [cytosol] + GM2 [cytosol]
   Genes: GLB1

50. (arm)
   CMP-N-acetylneuraminate + GM1 → pmet_HMR_0837  (cytosol)
   Genes: ST3GAL1 or ST3GAL4 or ST3GAL2

51. (No1)
   8.6806e-06 prot_Q11201 [extracellular] + pmet_HMR_0837 [cytosol] → CMP [cytosol] + GD1a [cytosol]
   Genes: ST3GAL1

52. (No2)
   0.00047081 prot_Q11206 [extracellular] + pmet_HMR_0837 [cytosol] → CMP [cytosol] + GD1a [cytosol]
   Genes: ST3GAL4

53. (No3)
   8.6806e-06 prot_Q16842 [extracellular] + pmet_HMR_0837 [cytosol] → CMP [cytosol] + GD1a [cytosol]
   Genes: ST3GAL2

54. (No2)
   1.2077e-05 prot_Q8WWR8 [extracellular] + pmet_HMR_0838 [cytosol] → GM1 [cytosol] + N-acetylneuraminate [cytosol]
   Genes: NEU4

55. (No3)
   1.2077e-05 prot_Q99519 [extracellular] + pmet_HMR_0838 [cytosol] → GM1 [cytosol] + N-acetylneuraminate [cytosol]
   Genes: NEU1

56. (No2)
   0.00047081 prot_Q969X2 [extracellular] + pmet_HMR_0823 [cytosol] → CMP [cytosol] + GD1a [cytosol]
   Genes: ST6GALNAC6

57. (No2)
   0.00047081 prot_Q11206 [extracellular] + pmet_HMR_0817 [cytosol] → CMP [cytosol] + GM1b [cytosol]
   Genes: ST3GAL4

58. (No3)
   8.6806e-06 prot_Q16842 [extracellular] + pmet_HMR_0817 [cytosol] → CMP [cytosol] + GM1b [cytosol]
   Genes: ST3GAL2

59. (arm)
   GA1 + H2O → pmet_HMR_0819  (cytosol)
   Genes: GLB1L or GLB1

60. (No1)
   6.2704e-07 prot_Q6UWU2 [extracellular] + pmet_HMR_0819 [cytosol] → GA2 [cytosol] + galactose [cytosol]
   Genes: GLB1L

61. (No2)
   1.9069e-06 prot_P16278 [extracellular] + pmet_HMR_0819 [cytosol] → GA2 [cytosol] + galactose [cytosol]
   Genes: GLB1

62. (No1)
   CMP-N-acetylneuraminate [cytosol] + GA1 [cytosol] + 0.45929 prot_Q9UNP4 [extracellular] → CMP [cytosol] + GM1 [cytosol]
   Genes: ST3GAL5

Subsystem: Glycosphingolipid biosynthesis-ganglio series